Terpenoid backbone biosynthesis in Escherichia coli KTE3
Subsystem of AGORA2 Escherichia coli KTE3, a genome-scale metabolic model of Escherichia coli KTE3, version 2.01. It holds 20 reactions and 17 genes.

1. 1-deoxy-D-xylulose 5-phosphate synthase, EC 4.1.3.37
   Glyceraldehyde 3-phosphate + H+ + Pyruvate -> CO2 + 1-deoxy-D-xylulose 5-phosphate  (cytosol)
   Genes: 1169316.3.1145.peg
   MetaNetX MNXR55306

2. 1-deoxy-D-xylulose reductoisomerase, reversible, EC 1.1.1.267
   1-deoxy-D-xylulose 5-phosphate + H+ + NADPH <-> 2-C-methyl-D-erythritol 4-phosphate + NADP+  (cytosol)
   Genes: WAU_RS19765 or WP_000811911.1
   MetaNetX MNXR1818

3. 2-C-methyl-D-erythritol 4-phosphate cytidylyltransferase, EC 2.7.7.60
   2-C-methyl-D-erythritol 4-phosphate + CTP + H+ -> 4-(cytidine 5-diphospho)-2-C-methyl-D-erythritol + Diphosphate  (cytosol)
   Genes: WAU_RS07435 or WP_000246149.1
   MetaNetX MNXR69431

4. 4-(cytidine 5-diphospho)-2-C-methyl-D-erythritol kinase, EC 2.7.1.148
   4-(cytidine 5-diphospho)-2-C-methyl-D-erythritol + ATP -> 2-phospho-4-(cytidine 5-diphospho)-2-C-methyl-D-erythritol + ADP + H+  (cytosol)
   Genes: WAU_RS14685
   MetaNetX MNXR1102

5. 2-C-methyl-D-erythritol 2,4-cyclodiphosphate synthase, EC 4.6.1.12
   2-phospho-4-(cytidine 5-diphospho)-2-C-methyl-D-erythritol -> 2-C-methyl-D-erythritol 2,4-cyclodiphosphate + CMP  (cytosol)
   Genes: WAU_RS07440 or WP_001219247.1
   MetaNetX MNXR3474

6. 2C-methyl-D-erythritol 2,4 cyclodiphosphate dehydratase, EC 1.17.7.1
   2-C-methyl-D-erythritol 2,4-cyclodiphosphate + NADH -> 1-hydroxy-2-methyl-2-(E)-butenyl 4-diphosphate + H2O + NAD+  (cytosol)
   Genes: WAU_RS08485
   MetaNetX MNXR55700

7. 1-hydroxy-2-methyl-2-(E)-butenyl 4-diphosphate reductase (dmpp), EC 1.17.1.2
   1-hydroxy-2-methyl-2-(E)-butenyl 4-diphosphate + H+ + NADH -> Dimethylallyl diphosphate + H2O + NAD+  (cytosol)
   Genes: WP_001166403.1 or WAU_RS20485
   MetaNetX MNXR68731

8. Dimethylallyl-diphosphate:aspulvinone-E dimethylallyltransferase
   Aspulvinone E + 2 Dimethylallyl diphosphate <-> Aspulvinone H + 2 Diphosphate  (cytosol)
   Genes: WAU_RS23250

9. 4-hydroxy-3-methylbut-2-enyl diphosphate reductase (NADP), reversible, EC 1.17.1.2
   1-hydroxy-2-methyl-2-(E)-butenyl 4-diphosphate + H+ + NADPH <-> Dimethylallyl diphosphate + H2O + NADP+  (cytosol)
   Genes: WAU_RS20485 or WP_001166403.1
   MetaNetX MNXR71767

10. dimethylallyl-diphosphate:leachianone-G 2-dimethylallyltransferase
   Dimethylallyl diphosphate + Leachianone G <-> Diphosphate + Sophoraflavanone G  (cytosol)
   Genes: WAU_RS22140

11. dimethylallyl-diphosphate:naringenin 8-dimethylallyltransferase
   Dimethylallyl diphosphate + Naringenin <-> Flavaprenin + Diphosphate  (cytosol)
   Genes: WAU_RS00900 or WP_001514067.1

12. 1-hydroxy-2-methyl-2-(E)-butenyl 4-diphosphate reductase (ipdp), EC 1.17.1.2
   1-hydroxy-2-methyl-2-(E)-butenyl 4-diphosphate + H+ + NADH -> H2O + Isopentenyl diphosphate + NAD+  (cytosol)
   Genes: WP_001166403.1 or WAU_RS20485
   MetaNetX MNXR55660

13. geranylgeranyltranstransferase, EC 2.5.1.81
   2-trans,6-trans,10-trans-geranylgeranyl diphosphate(3-) + Isopentenyl diphosphate -> all-trans-Pentaprenyl diphosphate + Diphosphate  (cytosol)
   Genes: WAU_RS04630
   MetaNetX MNXR71442

14. trans-pentaprenyltranstransferase, EC 2.5.1.90
   Isopentenyl diphosphate + all-trans-Pentaprenyl diphosphate -> all-trans-Hexaprenyl diphosphate + Diphosphate  (cytosol)
   Genes: WAU_RS04630
   MetaNetX MNXR74519

15. trans-hexaprenyltranstransferase, EC 2.5.1.30
   all-trans-Hexaprenyl diphosphate + Isopentenyl diphosphate -> all-trans-Heptaprenyl diphosphate + Diphosphate  (cytosol)
   Genes: WAU_RS04630
   MetaNetX MNXR69238

16. all-trans-Heptaprenyltransferase, EC 2.5.1.90
   all-trans-Heptaprenyl diphosphate + Isopentenyl diphosphate -> all-trans-Octaprenyl diphosphate + Diphosphate  (cytosol)
   Genes: WAU_RS04630
   MetaNetX MNXR74518

17. prenyl transferase, EC 2.5.1.30
   Farnesyl diphosphate + 4 Isopentenyl diphosphate -> all-trans-Heptaprenyl diphosphate + 4 Diphosphate  (cytosol)

18. isopentenyl-diphosphateNAD(P)+ oxidoreductase, EC 1.17.1.2
   1-hydroxy-2-methyl-2-(E)-butenyl 4-diphosphate + H+ + NADPH -> H2O + Isopentenyl diphosphate + NADP+  (cytosol)
   Genes: WP_001166403.1 or WAU_RS20485
   MetaNetX MNXR57060

19. S-prenyl-L-cysteine:oxygen oxidoreductase
   H2O + O2 + Prenyl-L-cysteine -> L-cysteine + Hydrogen peroxide + Prenal  (cytosol)
   Genes: WP_001305659.1

20. solanesyl-diphosphate:4-hydroxybenzoate nonaprenyltransferase
   4-hydroxybenzoate + all-trans-Nonaprenyl diphosphate; solanesyl diphosphate <-> Nonaprenyl-4-hydroxybenzoate + Diphosphate  (cytosol)
   Genes: WAU_RS23250